A KEGG organism pathway
Organism: Alteromonas mediterranea DE1 (Prokaryotes > Bacteria > other Gammaproteobacteria > Alteromonas)
The steps and any description are KEGG's general ones. This genome's genes are matched to them by orthology.

[Reaction sequence 1]
1) L-Glutamate => L-Glutamyl 5-phosphate. ATP + L-Glutamate <=> ADP + L-Glutamyl 5-phosphate (R00239, EC 2.7.2.11). Catalysed by glutamate 5-kinase: amad1_09920, amad1_20035.
2) L-Glutamyl 5-phosphate => L-Glutamate 5-semialdehyde. L-Glutamate 5-semialdehyde + Orthophosphate + NADP+ <=> L-Glutamyl 5-phosphate + NADPH + H+ (R03313, EC 1.2.1.41). Catalysed by glutamate-5-semialdehyde dehydrogenase: amad1_09925.
3) L-Glutamate 5-semialdehyde <=> (S)-1-Pyrroline-5-carboxylate. L-Glutamate 5-semialdehyde <=> (S)-1-Pyrroline-5-carboxylate + H2O (R03314). Non-enzymatic.
4) (S)-1-Pyrroline-5-carboxylate <=> L-Proline. L-Proline + NADP+ <=> (S)-1-Pyrroline-5-carboxylate + NADPH + H+ (R01251, EC 1.5.1.2). Catalysed by pyrroline-5-carboxylate reductase: amad1_15300.

[Reaction sequence 2]
1) L-Proline => (S)-1-Pyrroline-5-carboxylate. L-Proline + Quinone <=> (S)-1-Pyrroline-5-carboxylate + Hydroquinone (R01253, EC 1.5.5.2). Catalysed by RHH-type transcriptional regulator, proline utilization regulon repressor / proline dehydrogenase / delta 1-pyrroline-5-carboxylate dehydrogenase: amad1_03040.
2) (S)-1-Pyrroline-5-carboxylate <=> L-Glutamate 5-semialdehyde. L-Glutamate 5-semialdehyde <=> (S)-1-Pyrroline-5-carboxylate + H2O (R03314). Non-enzymatic.
3) L-Glutamate 5-semialdehyde => L-Glutamate. L-Glutamate 5-semialdehyde + NADP+ + H2O <=> L-Glutamate + NADPH + H+ (R13148, EC 1.2.1.88). Catalysed by RHH-type transcriptional regulator, proline utilization regulon repressor / proline dehydrogenase / delta 1-pyrroline-5-carboxylate dehydrogenase: amad1_03040.

[Reaction sequence 3 (genes listed for only part of it)]
1) L-Arginine => N2-Succinyl-L-arginine. Succinyl-CoA + L-Arginine <=> CoA + N2-Succinyl-L-arginine (R00832, EC 2.3.1.109). Catalysed by arginine N-succinyltransferase: amad1_02240.
2) N2-Succinyl-L-arginine => N2-Succinyl-L-ornithine. N2-Succinyl-L-arginine + 2 H2O <=> N2-Succinyl-L-ornithine + CO2 + 2 Ammonia (R04189, EC 3.5.3.23). Catalysed by succinylarginine dihydrolase: amad1_08995.
3) N2-Succinyl-L-ornithine => N-Succinyl-L-glutamate 5-semialdehyde. Reaction R04217. No gene is listed for this step.
4) N-Succinyl-L-glutamate 5-semialdehyde => N-Succinyl-L-glutamate. N-Succinyl-L-glutamate 5-semialdehyde + NAD+ + H2O <=> N-Succinyl-L-glutamate + NADH + H+ (R05049, EC 1.2.1.71). Catalysed by succinylglutamic semialdehyde dehydrogenase: amad1_02235.
5) N-Succinyl-L-glutamate => L-Glutamate. N-Succinyl-L-glutamate + H2O <=> L-Glutamate + Succinate (R00411, EC 3.5.1.96). Catalysed by succinylglutamate desuccinylase: amad1_07845.

[Further reactions]
* L-Arginine => Agmatine. L-Arginine <=> Agmatine + CO2 (R00566, EC 4.1.1.19). Catalysed by arginine decarboxylase: amad1_19185.
* N4-Acetylaminobutanal => 4-Acetamidobutanoate. N4-Acetylaminobutanal + NAD+ + H2O <=> 4-Acetamidobutanoate + NADH + H+ (R05050, EC 1.2.1.3). Catalysed by aldehyde dehydrogenase (NAD+): amad1_02675.
* (S)-1-Pyrroline-5-carboxylate <=> L-Proline. L-Proline + NAD+ <=> (S)-1-Pyrroline-5-carboxylate + NADH + H+ (R01248, EC 1.5.1.2). Catalysed by pyrroline-5-carboxylate reductase: amad1_15300.
* 4-Guanidinobutanamide => 4-Guanidinobutanoate. 4-Guanidinobutanamide + H2O <=> 4-Guanidinobutanoate + Ammonia (R03180, EC 3.5.1.4). Catalysed by amidase: amad1_08120, amad1_19425.
* Agmatine => N-Carbamoylputrescine. Agmatine + H2O <=> N-Carbamoylputrescine + Ammonia (R01416, EC 3.5.3.12). Catalysed by agmatine deiminase: amad1_18660.
* N-Carbamoylputrescine => Putrescine. N-Carbamoylputrescine + H2O <=> Putrescine + CO2 + Ammonia (R01152, EC 3.5.1.53). Catalysed by N-carbamoylputrescine amidase: amad1_18665.
* 4-Aminobutyraldehyde => 4-Aminobutanoate. 4-Aminobutyraldehyde + NADP+ + H2O <=> 4-Aminobutanoate + NADPH + H+ (R01986, EC 1.2.1.3). Catalysed by aldehyde dehydrogenase (NAD+): amad1_02675.
* 4-Aminobutyraldehyde => 4-Aminobutanoate. 4-Aminobutyraldehyde + NAD+ + H2O <=> 4-Aminobutanoate + NADH + H+ (R02549, EC 1.2.1.3). Catalysed by aldehyde dehydrogenase (NAD+): amad1_02675.
* Putrescine => N-Acetylputrescine. Acetyl-CoA + Putrescine <=> CoA + N-Acetylputrescine (R01154, EC 2.3.1.57). Catalysed by diamine N-acetyltransferase: amad1_12745.
* Agmatine => N1-[(S)-3-amino-3-carboxypropyl]agmatine. N1-[(S)-3-amino-3-carboxypropyl]agmatine + NADP+ + H2O <=> Agmatine + L-Aspartate 4-semialdehyde + NADPH + H+ (R13291, EC 1.5.1.55). Catalysed by carboxyaminopropylagmatine dehydrogenase: amad1_15540.
* N1-[(S)-3-amino-3-carboxypropyl]agmatine => N1-(3-Aminopropyl)agmatine. N1-[(S)-3-amino-3-carboxypropyl]agmatine <=> N1-(3-Aminopropyl)agmatine + CO2 (R13284, EC 4.1.1.127). Catalysed by carboxyaminopropylagmatine decarboxylase: amad1_15545.
* L-Glutamate 5-semialdehyde => L-Glutamate. L-Glutamate 5-semialdehyde + NAD+ + H2O <=> L-Glutamate + NADH + H+ (R00245, EC 1.2.1.88). Catalysed by RHH-type transcriptional regulator, proline utilization regulon repressor / proline dehydrogenase / delta 1-pyrroline-5-carboxylate dehydrogenase: amad1_03040.
* (S)-1-Pyrroline-5-carboxylate => L-Glutamate. (S)-1-Pyrroline-5-carboxylate + NAD+ + 2 H2O <=> L-Glutamate + NADH + H+ (R00707, EC 1.2.1.88). Catalysed by RHH-type transcriptional regulator, proline utilization regulon repressor / proline dehydrogenase / delta 1-pyrroline-5-carboxylate dehydrogenase: amad1_03040.
* L-Proline => Hydroxyproline. L-Proline + 2-Oxoglutarate + Oxygen <=> Hydroxyproline + Succinate + CO2 (R01252, EC 1.14.11.2). Catalysed by prolyl 4-hydroxylase: amad1_05610.
* L-1-Pyrroline-3-hydroxy-5-carboxylate => Hydroxyproline. Hydroxyproline + NAD+ <=> L-1-Pyrroline-3-hydroxy-5-carboxylate + NADH + H+ (R03291, EC 1.5.1.2). Catalysed by pyrroline-5-carboxylate reductase: amad1_15300.
* L-1-Pyrroline-3-hydroxy-5-carboxylate => Hydroxyproline. Hydroxyproline + NADP+ <=> L-1-Pyrroline-3-hydroxy-5-carboxylate + NADPH + H+ (R03293, EC 1.5.1.2). Catalysed by pyrroline-5-carboxylate reductase: amad1_15300.
* L-4-Hydroxyglutamate semialdehyde => L-erythro-4-Hydroxyglutamate. L-erythro-4-Hydroxyglutamate + NADH + H+ <=> L-4-Hydroxyglutamate semialdehyde + NAD+ + H2O (R05051, EC 1.2.1.88). Catalysed by RHH-type transcriptional regulator, proline utilization regulon repressor / proline dehydrogenase / delta 1-pyrroline-5-carboxylate dehydrogenase: amad1_03040.
* L-erythro-4-Hydroxyglutamate => (4R)-4-Hydroxy-2-oxoglutarate. L-erythro-4-Hydroxyglutamate + 2-Oxoglutarate <=> (4R)-4-Hydroxy-2-oxoglutarate + L-Glutamate (R05052, EC 2.6.1.1). Catalysed by aspartate aminotransferase: amad1_11470.
* L-erythro-4-Hydroxyglutamate => (4R)-4-Hydroxy-2-oxoglutarate. D-Aspartate + (4R)-4-Hydroxy-2-oxoglutarate <=> Oxaloacetate + L-erythro-4-Hydroxyglutamate (R05053, EC 2.6.1.21). Catalysed by D-alanine transaminase: amad1_11590.
* L-1-Pyrroline-3-hydroxy-5-carboxylate => L-erythro-4-Hydroxyglutamate. L-1-Pyrroline-3-hydroxy-5-carboxylate + NAD+ + 2 H2O <=> L-erythro-4-Hydroxyglutamate + NADH + H+ (R04444, EC 1.2.1.88). Catalysed by RHH-type transcriptional regulator, proline utilization regulon repressor / proline dehydrogenase / delta 1-pyrroline-5-carboxylate dehydrogenase: amad1_03040.
* L-1-Pyrroline-3-hydroxy-5-carboxylate => L-erythro-4-Hydroxyglutamate. L-1-Pyrroline-3-hydroxy-5-carboxylate + NADP+ + 2 H2O <=> L-erythro-4-Hydroxyglutamate + NADPH + H+ (R04445, EC 1.2.1.88). Catalysed by RHH-type transcriptional regulator, proline utilization regulon repressor / proline dehydrogenase / delta 1-pyrroline-5-carboxylate dehydrogenase: amad1_03040.
* Peptide => L-Proline. Peptide + H2O <=> L-Proline + Peptide (R00135, EC 3.4.11.5). Catalysed by proline iminopeptidase: amad1_18315.

This pathway is Arginine and proline metabolism - Alteromonas mediterranea DE1.
KEGG pathway amaa00330
Class: Metabolism > Amino acid metabolism

[Modules complete in this genome]
* Proline biosynthesis, glutamate => proline (M00015)
* Proline degradation, proline => glutamate (M00970)
